Phosphatidylcholine Biosynthesis PC(18:4(6Z,9Z,12Z,15Z)/18:2(9Z,12Z)) (SMP0166484, PW168153)

Organism: Rattus norvegicus
Category: Metabolite Pathway / Metabolic
Propagated by homology from PW015413

Summary:
Phosphatidylcholines (PC) are a class of phospholipids that incorporate a phosphocholine headgroup into a diacylglycerol backbone. They are the most abundant phospholipid in eukaryotic cell membranes and has both structural and signalling roles. In eukaryotes, there exist two phosphatidylcholine biosynthesis pathways: the Kennedy pathway and the methylation pathway. The Kennedy pathway begins with the direct phosphorylation of free choline into phosphocholine followed by conversion into CDP-choline and subsequently phosphatidylcholine. It is the major synthesis route in animals. The methylation pathway involves the 3 successive methylations of phosphatidylethanolamine to form phosphatidylcholine. The first reaction of the Kennedy pathway involves the cytosol-localized enzyme choline/ethanolamine kinase catalyzing the conversion of choline into phosphocholine. Second, choline-phosphate cytidylyltransferase, localized to the endoplasmic reticulum membrane, catalyzes the conversion of phosphocholine to CDP-choline. Last, choline/ethanolaminephosphotransferase catalyzes phosphatidylcholine biosynthesis from CDP-choline. It requires either magnesium or manganese ions as cofactors. A parallel Kennedy pathway forms phosphatidylethanolamine from ethanolamine - the only difference being a different enzyme, ethanolamine-phosphate cytidylyltransferase, catalyzing the second step. Phosphatidylethanolamine is also synthesized from phosphatidylserine in the mitochondrial membrane by phosphatidylserine decarboxylase. Phosphatidylethanolamine funnels into the methylation pathway in which phosphatidylethanolamine N-methyltransferase (PEMT) then catalyzes three sequential N-methylation steps to convert phosphatidylethanolamine to phosphatidylcholine. PEMT uses S-adenosyl-L-methionine as a methyl donor.

Proteins:
Ethanolamine-phosphate cytidylyltransferase (Pcyt2, Q6AZ30); Ethanolamine-phosphate cytidylyltransferase (Pcyt2, O88637); Phosphatidylethanolamine N-methyltransferase (Pemt, Q08388); Phosphatidylethanolamine N-methyltransferase (Pemt, Q5BK89); Choline-phosphate cytidylyltransferase; Choline/ethanolamine kinase; Choline/EthanolaminePhosphoTransferase

Genes in the diagram:
Pcyt1b, Etnk2, Selenoi, Pisd

Metabolites:
Adenosine diphosphate; Adenosine triphosphate; Carbon dioxide; CDP-Choline; CDP-ethanolamine; Choline; Cytidine monophosphate; Cytidine triphosphate; DG(18:4(6Z,9Z,12Z,15Z)/18:2(9Z,12Z)/0:0); Ethanolamine; Hydrogen Ion; O-Phosphoethanolamine; PC(18:4(6Z,9Z,12Z,15Z)/18:2(9Z,12Z)); PE(18:4(6Z,9Z,12Z,15Z)/18:2(9Z,12Z)); PE-NMe(18:4(6Z,9Z,12Z,15Z)/18:2(9Z,12Z)); PE-NMe2(18:4(6Z,9Z,12Z,15Z)/18:2(9Z,12Z)); Phosphorylcholine; PS(18:4(6Z,9Z,12Z,15Z)/18:2(9Z,12Z)); Pyrophosphate; S-Adenosylhomocysteine; S-Adenosylmethionine

Reactions among these elements:
1. Ethanolamine + Adenosine triphosphate => O-Phosphoethanolamine + Adenosine diphosphate + Hydrogen Ion; enzyme: Choline/ethanolamine kinase (Chka)
2. Cytidine triphosphate + O-Phosphoethanolamine => Pyrophosphate + CDP-ethanolamine; enzyme: Ethanolamine-phosphate cytidylyltransferase (Pcyt2)
3. CDP-ethanolamine + DG(18:4(6Z,9Z,12Z,15Z)/18:2(9Z,12Z)/0:0) => Cytidine monophosphate + PE(18:4(6Z,9Z,12Z,15Z)/18:2(9Z,12Z)); enzyme: Choline/ethanolaminephosphotransferase
4. S-Adenosylmethionine + PE(18:4(6Z,9Z,12Z,15Z)/18:2(9Z,12Z)) => S-Adenosylhomocysteine + PE-NMe(18:4(6Z,9Z,12Z,15Z)/18:2(9Z,12Z)); enzyme: Phosphatidylethanolamine N-methyltransferase
5. PE-NMe(18:4(6Z,9Z,12Z,15Z)/18:2(9Z,12Z)) + S-Adenosylmethionine => PE-NMe2(18:4(6Z,9Z,12Z,15Z)/18:2(9Z,12Z)) + S-Adenosylhomocysteine; enzyme: Phosphatidylethanolamine N-methyltransferase
6. S-Adenosylmethionine + PE-NMe2(18:4(6Z,9Z,12Z,15Z)/18:2(9Z,12Z)) => S-Adenosylhomocysteine + PC(18:4(6Z,9Z,12Z,15Z)/18:2(9Z,12Z)); enzyme: Phosphatidylethanolamine N-methyltransferase
7. Choline + Adenosine triphosphate => Phosphorylcholine + Adenosine diphosphate; enzyme: Choline/ethanolamine kinase (Chka)
8. Phosphorylcholine + Cytidine triphosphate + Hydrogen Ion => CDP-Choline + Pyrophosphate; enzyme: Choline-phosphate cytidylyltransferase (Pcyt1a)
9. CDP-Choline + DG(18:4(6Z,9Z,12Z,15Z)/18:2(9Z,12Z)/0:0) => Cytidine monophosphate + Hydrogen Ion + PC(18:4(6Z,9Z,12Z,15Z)/18:2(9Z,12Z)); enzyme: Choline/ethanolaminephosphotransferase
10. Phosphorylcholine => CDP-Choline; enzyme: Choline-phosphate cytidylyltransferase A (Pcyt2)
11. PS(18:4(6Z,9Z,12Z,15Z)/18:2(9Z,12Z)) => PE(18:4(6Z,9Z,12Z,15Z)/18:2(9Z,12Z)) + Carbon dioxide; enzyme: Phosphatidylserine decarboxylase

References:
PMID 10493918, PMID 15489334, PMID 22673903, PMID 15057822, PMID 15632090